Peptide metabolism in Campylobacter concisus 13826
Subsystem of AGORA 1.03 Campylobacter concisus 13826, a genome-scale metabolic model of Campylobacter concisus 13826. It holds 18 reactions and 9 genes.

1. Hydrolysis of L-alanyl-L-aspartate
   L-alanyl-L-aspartate + H2O <-> L-alanine + L-aspartate(1-)  (cytosol)
   Genes: 6666666.58931.peg.1441 or (6666666.58931.peg.1318 or 6666666.58931.peg.1344) or (6666666.58931.peg.1903 or 6666666.58931.peg.755 or 6666666.58931.peg.718 or 6666666.58931.peg.1618) or (6666666.58931.peg.1903 or 6666666.58931.peg.755) or 6666666.58931.peg.1961 or 6666666.58931.peg.634

2. Hydrolysis of L-alanyl-L-glutamine
   L-alanyl-L-glutamine + H2O <-> L-alanine + L-glutamine  (cytosol)
   Genes: 6666666.58931.peg.1441 or (6666666.58931.peg.1318 or 6666666.58931.peg.1344) or (6666666.58931.peg.1903 or 6666666.58931.peg.755 or 6666666.58931.peg.718 or 6666666.58931.peg.1618) or (6666666.58931.peg.1903 or 6666666.58931.peg.755) or 6666666.58931.peg.1961 or 6666666.58931.peg.634

3. Hydrolysis of L-alanyl-L-glutamate
   L-alanyl-L-glutamate + H2O <-> L-alanine + L-glutamate(1-)  (cytosol)
   Genes: 6666666.58931.peg.1441 or (6666666.58931.peg.1318 or 6666666.58931.peg.1344) or (6666666.58931.peg.1903 or 6666666.58931.peg.755 or 6666666.58931.peg.718 or 6666666.58931.peg.1618) or (6666666.58931.peg.1903 or 6666666.58931.peg.755) or 6666666.58931.peg.1961 or 6666666.58931.peg.634

4. Hydrolysis of L-alanylglycine
   L-alanylglycine + H2O <-> L-alanine + Glycine  (cytosol)
   Genes: 6666666.58931.peg.1441 or (6666666.58931.peg.1318 or 6666666.58931.peg.1344) or (6666666.58931.peg.1903 or 6666666.58931.peg.755 or 6666666.58931.peg.718 or 6666666.58931.peg.1618) or (6666666.58931.peg.1903 or 6666666.58931.peg.755) or 6666666.58931.peg.1961 or 6666666.58931.peg.634

5. Hydrolysis of L-alanyl-L-histidine
   L-alanyl-L-histidine + H2O <-> L-alanine + L-histidine  (cytosol)
   Genes: 6666666.58931.peg.1441 or (6666666.58931.peg.1318 or 6666666.58931.peg.1344) or (6666666.58931.peg.1903 or 6666666.58931.peg.755 or 6666666.58931.peg.718 or 6666666.58931.peg.1618) or (6666666.58931.peg.1903 or 6666666.58931.peg.755) or 6666666.58931.peg.1961 or 6666666.58931.peg.634

6. Hydrolysis of L-alanyl-L-leucine
   L-alanyl-L-leucine + H2O <-> L-alanine + L-leucine  (cytosol)
   Genes: 6666666.58931.peg.1441 or (6666666.58931.peg.1318 or 6666666.58931.peg.1344) or (6666666.58931.peg.1903 or 6666666.58931.peg.755 or 6666666.58931.peg.718 or 6666666.58931.peg.1618) or (6666666.58931.peg.1903 or 6666666.58931.peg.755) or 6666666.58931.peg.1961 or 6666666.58931.peg.634

7. Hydrolysis of L-alanyl-L-threonine
   L-alanyl-L-threonine + H2O <-> L-alanine + L-threonine  (cytosol)
   Genes: 6666666.58931.peg.1441 or (6666666.58931.peg.1318 or 6666666.58931.peg.1344) or (6666666.58931.peg.1903 or 6666666.58931.peg.755 or 6666666.58931.peg.718 or 6666666.58931.peg.1618) or (6666666.58931.peg.1903 or 6666666.58931.peg.755) or 6666666.58931.peg.1961 or 6666666.58931.peg.634

8. Hydrolysis of L-methionyl-L-alanine
   H2O + L-methionyl-L-alanine <-> L-alanine + L-methionine  (cytosol)
   Genes: 6666666.58931.peg.1441 or 6666666.58931.peg.1961 or 6666666.58931.peg.634 or (6666666.58931.peg.1318 or 6666666.58931.peg.1344) or (6666666.58931.peg.1903 or 6666666.58931.peg.755 or 6666666.58931.peg.718 or 6666666.58931.peg.1618) or (6666666.58931.peg.1903 or 6666666.58931.peg.755)

9. Hydrolysis of Glycyl-L-methionine
   Glycyl-L-methionine + H2O <-> Glycine + L-methionine  (cytosol)
   Genes: 6666666.58931.peg.1441 or (6666666.58931.peg.1318 or 6666666.58931.peg.1344) or (6666666.58931.peg.1903 or 6666666.58931.peg.755 or 6666666.58931.peg.718 or 6666666.58931.peg.1618) or (6666666.58931.peg.1903 or 6666666.58931.peg.755) or 6666666.58931.peg.1961 or 6666666.58931.peg.634

10. Hydrolysis of Glycyl-L-asparagine
   Glycyl-L-asparagine + H2O <-> L-asparagine + Glycine  (cytosol)
   Genes: 6666666.58931.peg.1441 or (6666666.58931.peg.1318 or 6666666.58931.peg.1344) or (6666666.58931.peg.1903 or 6666666.58931.peg.755 or 6666666.58931.peg.718 or 6666666.58931.peg.1618) or (6666666.58931.peg.1903 or 6666666.58931.peg.755) or 6666666.58931.peg.1961 or 6666666.58931.peg.634

11. Hydrolysis of Glycyl-L-aspartate
   Glycyl-L-aspartate + H2O <-> L-aspartate(1-) + Glycine  (cytosol)
   Genes: 6666666.58931.peg.1441 or (6666666.58931.peg.1318 or 6666666.58931.peg.1344) or (6666666.58931.peg.1903 or 6666666.58931.peg.755 or 6666666.58931.peg.718 or 6666666.58931.peg.1618) or (6666666.58931.peg.1903 or 6666666.58931.peg.755) or 6666666.58931.peg.1961 or 6666666.58931.peg.634

12. Hydrolysis of Glycyl-L-glutamine
   Glycyl-L-glutamine + H2O <-> L-glutamine + Glycine  (cytosol)
   Genes: 6666666.58931.peg.1441 or (6666666.58931.peg.1318 or 6666666.58931.peg.1344) or (6666666.58931.peg.1903 or 6666666.58931.peg.755 or 6666666.58931.peg.718 or 6666666.58931.peg.1618) or (6666666.58931.peg.1903 or 6666666.58931.peg.755) or 6666666.58931.peg.1961 or 6666666.58931.peg.634

13. Hydrolysis of Glycyl-L-glutamate
   Glycyl-L-glutamate + H2O <-> L-glutamate(1-) + Glycine  (cytosol)
   Genes: 6666666.58931.peg.1441 or (6666666.58931.peg.1318 or 6666666.58931.peg.1344) or (6666666.58931.peg.1903 or 6666666.58931.peg.755 or 6666666.58931.peg.718 or 6666666.58931.peg.1618) or (6666666.58931.peg.1903 or 6666666.58931.peg.755) or 6666666.58931.peg.1961 or 6666666.58931.peg.634

14. Hydrolysis of Glycylleucine, EC 3.4.11.2
   Glycylleucine + H2O <-> Glycine + L-leucine  (cytosol)
   Genes: 6666666.58931.peg.1441 or (6666666.58931.peg.1318 or 6666666.58931.peg.1344) or (6666666.58931.peg.1903 or 6666666.58931.peg.755 or 6666666.58931.peg.718 or 6666666.58931.peg.1618) or (6666666.58931.peg.1903 or 6666666.58931.peg.755) or 6666666.58931.peg.1961 or 6666666.58931.peg.634

15. Hydrolysis of Glycylphenylalanine, EC 3.4.11.2, 3.4.13
   Glycylphenylalanine + H2O <-> Glycine + L-phenylalanine  (cytosol)
   Genes: 6666666.58931.peg.1441 or (6666666.58931.peg.1318 or 6666666.58931.peg.1344) or (6666666.58931.peg.1903 or 6666666.58931.peg.755 or 6666666.58931.peg.718 or 6666666.58931.peg.1618) or (6666666.58931.peg.1903 or 6666666.58931.peg.755) or 6666666.58931.peg.1961 or 6666666.58931.peg.634

16. Hydrolysis of Prolylglycine, EC 3.4.13.18
   Glycylproline + H2O <-> Glycine + L-proline  (cytosol)
   Genes: 6666666.58931.peg.1441 or (6666666.58931.peg.1318 or 6666666.58931.peg.1344) or (6666666.58931.peg.1903 or 6666666.58931.peg.755 or 6666666.58931.peg.718 or 6666666.58931.peg.1618) or (6666666.58931.peg.1903 or 6666666.58931.peg.755) or 6666666.58931.peg.1961 or 6666666.58931.peg.634

17. Hydrolysis of Glycyl-L-tyrosine
   Glycyl-L-tyrosine + H2O <-> Glycine + L-tyrosine  (cytosol)
   Genes: 6666666.58931.peg.1441 or (6666666.58931.peg.1318 or 6666666.58931.peg.1344) or (6666666.58931.peg.1903 or 6666666.58931.peg.755 or 6666666.58931.peg.718 or 6666666.58931.peg.1618) or (6666666.58931.peg.1903 or 6666666.58931.peg.755) or 6666666.58931.peg.1961 or 6666666.58931.peg.634

18. Gly-Cys aminopeptidase
   Gly-Cys + H2O -> L-cysteine + Glycine  (cytosol)
   Genes: 6666666.58931.peg.1441 or (6666666.58931.peg.1318 or 6666666.58931.peg.1344) or (6666666.58931.peg.1903 or 6666666.58931.peg.755 or 6666666.58931.peg.718 or 6666666.58931.peg.1618) or (6666666.58931.peg.1903 or 6666666.58931.peg.755) or 6666666.58931.peg.1961 or 6666666.58931.peg.634